Arginine and proline metabolism in Citrifermentans bemidjiense Bem
Subsystem of KBase model GCF_000020725.1, a genome-scale metabolic model of Citrifermentans bemidjiense Bem. It holds 22 reactions and 15 genes.
The model file names no subsystems; reactions are grouped by the subsystem or pathway that their identifiers have in BiGG, VMH, KEGG or MetaCyc, so a group may be only a fragment of its pathway.

1. Proline dehydrogenase, EC 1.5.99.8
   FAD + L-Proline <=> FADH2 + 1-Pyrroline-5-carboxylate  (cytosol)
   Genes: GBEM_RS12055

2. L-Proline:NADP+ 5-oxidoreductase, EC 1.5.1.2
   NADP + L-Proline <=> NADPH + 2 H+ + 1-Pyrroline-5-carboxylate  (cytosol)
   Genes: GBEM_RS16880

3. L-Proline:NAD+ 5-oxidoreductase, EC 1.5.1.2
   NAD + L-Proline <=> NADH + 2 H+ + 1-Pyrroline-5-carboxylate  (cytosol)
   Genes: GBEM_RS16880

4. N2-Acetyl-L-ornithine:2-oxoglutarate aminotransferase, EC 2.6.1.11
   2-Oxoglutarate + N-Acetylornithine <=> L-Glutamate + 2-Acetamido-5-oxopentanoate  (cytosol)
   Genes: GBEM_RS18155

5. ATP:L-glutamate 5-phosphotransferase, EC 2.7.2.11
   ATP + L-Glutamate <=> ADP + L-Glutamyl 5-phosphate  (cytosol)
   Genes: GBEM_RS18865

6. L-glutamate-5-semialdehyde:NADP+ 5-oxidoreductase (phosphorylating), EC 1.2.1.41
   NADPH + H+ + L-Glutamyl 5-phosphate => NADP + Phosphate + L-Glutamate5-semialdehyde  (cytosol)
   Genes: GBEM_RS18860

7. L-glutamate 5-semialdehyde dehydratase (spontaneous)
   L-Glutamate5-semialdehyde => H2O + H+ + 1-Pyrroline-5-carboxylate  (cytosol)

8. L-Glutamate 5-semialdehyde:NAD+ oxidoreductase, EC 1.2.1.88, 1.5.1.12
   H2O + NAD + L-Glutamate5-semialdehyde => NADH + L-Glutamate + 2 H+  (cytosol)
   Genes: GBEM_RS12055

9. Acetyl-CoA:L-glutamate N-acetyltransferase, EC 2.3.1.1
   Acetyl-CoA + L-Glutamate => CoA + H+ + N-Acetyl-L-glutamate  (cytosol)
   Genes: GBEM_RS07675

10. N2-Acetyl-L-ornithine:L-glutamate N-acetyltransferase, EC 2.3.1.35
   L-Glutamate + N-Acetylornithine <=> Ornithine + N-Acetyl-L-glutamate  (cytosol)
   Genes: GBEM_RS07675

11. N2-Acetyl-L-ornithine amidohydrolase, EC 3.5.1.14, 3.5.1.16
   H2O + N-Acetylornithine <=> Acetate + Ornithine  (cytosol)
   Genes: GBEM_RS15870

12. Carbamoyl-phosphate:L-ornithine carbamoyltransferase, EC 2.1.3.3
   Ornithine + Carbamoylphosphate => Phosphate + H+ + Citrulline  (cytosol)
   Genes: GBEM_RS18160

13. L-ornithine carboxy-lyase (putrescine-forming), EC 4.1.1.17
   Ornithine + H+ => CO2 + Putrescine  (cytosol)

14. ATP:N-acetyl-L-glutamate 5-phosphotransferase, EC 2.7.2.8
   ATP + N-Acetyl-L-glutamate <=> ADP + n-acetylglutamyl-phosphate  (cytosol)
   Genes: GBEM_RS18150

15. N-acetyl-L-glutamate-5-semialdehyde:NADP+ 5-oxidoreductase (phosphrylating), EC 1.2.1.38
   NADPH + H+ + n-acetylglutamyl-phosphate => NADP + Phosphate + 2-Acetamido-5-oxopentanoate  (cytosol)
   Genes: GBEM_RS04545

16. 4-Guanidinobutanamide amidohydrolase, EC 3.5.1.4
   H2O + 4-Guanidinobutanamide => NH3 + 4-Guanidinobutanoate  (cytosol)
   Genes: GBEM_RS17520

17. L-arginine carboxy-lyase (agmatine-forming), EC 4.1.1.19
   L-Arginine + H+ => CO2 + Agmatine  (cytosol)
   Genes: GBEM_RS14555

18. Agmatine iminohydrolase, EC 3.5.3.12
   H2O + Agmatine => NH3 + N-Carbamoylputrescine  (cytosol)
   Genes: GBEM_RS12345

19. L-Arginine amidinohydrolase, EC 3.5.3.1
   H2O + L-Arginine => Ornithine + Urea  (cytosol)
   Genes: GBEM_RS09460

20. trans-4-Hydroxy-L-proline:(acceptor) oxidoreductase, EC 1.5.-.-
   FAD + trans-4-Hydroxy-L-proline <=> FADH2 + 3-Hydroxy-L-1-pyrroline-5-carboxylate  (cytosol)
   Genes: GBEM_RS12055

21. 4-Aminobutyraldehyde:NAD+ oxidoreductase, EC 1.2.1.3
   H2O + NADP + 4-Aminobutanal => NADPH + 2 H+ + GABA  (cytosol)
   Genes: GBEM_RS02070

22. 4-aminobutanal:NAD+ 1-oxidoreductase, EC 1.2.1.-, 1.2.1.19, 1.2.1.3
   H2O + NAD + 4-Aminobutanal => NADH + 2 H+ + GABA  (cytosol)
   Genes: GBEM_RS02070

Genes: GBEM_RS18865, GBEM_RS07675, GBEM_RS12055, GBEM_RS18155, GBEM_RS17520, GBEM_RS14555, GBEM_RS18150, GBEM_RS09460, GBEM_RS16880, GBEM_RS15870, GBEM_RS02070, GBEM_RS18860, GBEM_RS04545, GBEM_RS12345, GBEM_RS18160